De Novo Triacylglycerol Biosynthesis TG(10:0/22:0/i-13:0) (SMP0108734, PW109776)

Organism: Bos taurus
Category: Metabolite Pathway / Metabolic
Propagated by homology from SMP0031894

Reactions:
1. NADH + Dihydroxyacetone phosphate + Hydrogen Ion => NAD + Glycerol 3-phosphate; enzyme: Glycerol-3-phosphate dehydrogenase [NAD(+)], cytoplasmic (GPD1)
2. Decanoyl-CoA + Glycerol 3-phosphate => Coenzyme A + LPA(10:0/0:0); enzyme: Dihydroxyacetone phosphate acyltransferase (GNPAT)
3. Transport: LPA(10:0/0:0) [Mitochondrial Outer Membrane] => LPA(10:0/0:0) [Endoplasmic Reticulum Membrane]
4. LPA(10:0/0:0) + Docosanoyl-CoA => Coenzyme A + PA(10:0/22:0); enzyme: 1-acyl-sn-glycerol-3-phosphate acyltransferase alpha (AGPAT1)
5. Water + PA(10:0/22:0) => DG(10:0/22:0/0:0) + Phosphate; enzyme: Lipin 1 (LPIN1)
6. Isotridecanoyl-CoA + DG(10:0/22:0/0:0) => Coenzyme A + TG(10:0/22:0/i-13:0); enzyme: Diacylglycerol O-acyltransferase 1 (DGAT1)

Linked pathways:
Glycolysis via Dihydroxyacetone phosphate

Proteins:
Glycerol-3-phosphate dehydrogenase [NAD(+)], cytoplasmic (GPD1, Q5EA88); Dihydroxyacetone phosphate acyltransferase (GNPAT, A4IF87); Lipin 1 (LPIN1, E1BPE8); Diacylglycerol O-acyltransferase 1 (DGAT1, Q8MK44); 1-acyl-sn-glycerol-3-phosphate acyltransferase alpha (AGPAT1, Q95JH2)

Metabolites:
Coenzyme A; DG(10:0/22:0/0:0); Decanoyl-CoA; Dihydroxyacetone phosphate; Docosanoyl-CoA; Glycerol 3-phosphate; Hydrogen Ion; Isotridecanoyl-CoA; LPA(10:0/0:0); NAD; NADH; PA(10:0/22:0); Phosphate; TG(10:0/22:0/i-13:0); Water

Description:
A triglyceride (TG, triacylglycerol, TAG, or triacylglyceride) is an ester derived from glycerol and three fatty acids. Triglycerides are the main constituents of body fat in humans and other animals, as well as vegetable fat. They are also present in the blood to enable the bidirectional transference of adipose fat and blood glucose from the liver, and are a major component of human skin oils (Wikipedia). De novo biosynthesis of triglycerides is also known as the phosphatidic acid pathway, and it is mainly associated with the liver and adipose tissue. All membrane-localized enzymes are coloured dark green in the image. First, dihydroxyacetone phosphate (or glycerone phosphate) from glycolysis is used by the cytosolic enzyme glycerol-3-phosphate dehydrogenase [NAD(+)] to synthesize sn-glycerol 3-phosphate. Second, the mitochondrial outer membrane enzyme glycerol-3-phosphate acyltransferase esterifies an acyl-group to the sn-1 position of sn-glycerol 3-phosphate to form 1-acyl-sn-glycerol 3-phosphate (lysophosphatidic acid or LPA). The next three steps are localized to the endoplasmic reticulum membrane. The enzyme 1-acyl-sn-glycerol-3-phosphate acyltransferase converts LPA into phosphatidic acid (1,2-diacyl-sn-glycerol 3-phosphate) by esterifying an acyl-group to the sn-2 position of the glycerol backbone. Next, magnesium-dependent phosphatidate phosphatase catalyzes the conversion of phosphatidic acid into diacylglycerol. Last, the enzyme diacylglycerol O-acyltransferase synthesizes triacylglycerol from diacylglycerol and a fatty acyl-CoA.

References:
PMID 8944226, PMID 16305752, PMID 11860120, PMID 19393038, PMID 11827942, PMID 12077321